output_orthofinder_from_UTI89 (PaulineGHG/aucomana): dTDP-N-acetylthomosamine biosynthesis
Organism: an organism or community that the file does not name
4 reactions and 5 genes.

1. putative transferase
   dTTP + H+ + α-D-glucopyranose 1-phosphate -> dTDP-α-D-glucose + diphosphate  (cytosol)
   Genes: (ECIAI1_3976) or (ECIAI1_0361) or (ECIAI1_3976)

2. RfbB, subunit of dTDP-glucose 4,6-dehydratase
   dTDP-α-D-glucose -> H2O + dTDP-4-dehydro-6-deoxy-α-D-glucopyranose  (cytosol)
   Genes: ECIAI1_3975

3. TDP-4-oxo-6-deoxy-D-glucose transaminase
   dTDP-4-amino-4,6-dideoxy-α-D-galactose + 2-oxoglutarate <-> dTDP-4-dehydro-6-deoxy-α-D-glucopyranose + L-glutamate  (cytosol)
   Genes: ECIAI1_3978

4. TDP-fucosamine acetyltransferase
   dTDP-4-amino-4,6-dideoxy-α-D-galactose + acetyl-CoA -> H+ + dTDP-4-acetamido-α-D-fucose + CoA  (cytosol)
   Genes: ECIAI1_3977